glycolysis V (Pyrococcus) in Streptococcus equinus
Subsystem of Generated by homology with MetaCyc database (JunGeng/Microbiota-D3), a genome-scale metabolic model of Streptococcus equinus. It holds 5 reactions and 5 genes.

reaction | equation | compartment | EC | gene rule | PMID
fructose-bisphosphate aldolase;fructose-1,6-bisphosphate aldolase;D-fructose-1,6-bisphosphate D-glyceraldehyde-3-phosphate-lyase (glycerone-phosphate-forming);fructose bisphosphate aldolase;D-fructose 1,6-bisphosphate aldolase | beta-D-fructose 1,6-bisphosphate <-> glycerone phosphate + D-glyceraldehyde 3-phosphate | system | 4.1.2.13 | ACN0NP_RS06385 [WP_024344752.1] | -
triose phosphate isomerase;D-glyceraldehyde-3-phosphate aldose-ketose-isomerase;triosephosphate isomerase;triose-phosphate isomerase | D-glyceraldehyde 3-phosphate <-> glycerone phosphate | system | 5.3.1.1 | tpiA [WP_009854602.1] | -
enolase;phosphoglycerate enolase;phosphopyruvate hydratase | 2-phospho-D-glycerate <-> phosphoenolpyruvate + H2O | system | 4.2.1.11 | eno [WP_004232506.1] | -
pyruvate kinase | ADP + phosphoenolpyruvate + H+ -> ATP + pyruvate | system | 2.7.1.40 | pyk [WP_021142185.1] | -
phosphohexose isomerase;phosphoglucose isomerase;glucose-6-phosphate isomerase;Glucose-6-phosphate isomerase;glucose 6-phosphate isomerase | D-glucose-6-phosphate <-> beta-D-fructofuranose 6-phosphate | system | 5.3.1.9 | ACN0NP_RS04080 [WP_021143244.1] | -

Genes: ACN0NP_RS06385, eno, tpiA, ACN0NP_RS04080, pyk